Toluene degradation - Sphingopyxis sp. QXT-31
KEGG pathway sphq00623
Organism: Sphingopyxis sp. QXT-31 (Prokaryotes > Bacteria > Alphaproteobacteria > Sphingopyxis)
Derived from the reference map by orthology, which does not show that the pathway is active here.
Class: Metabolism > Xenobiotics biodegradation and metabolism

Reactions
* 3-Chloro-2-methyldienelactone => 3-Chloro-2-methylmaleylacetate. 3-Chloro-2-methyldienelactone + H2O <=> 3-Chloro-2-methylmaleylacetate (R09220, EC 3.1.1.45). Catalysed by carboxymethylenebutenolidase: BWQ93_15925.
* 2-Chloro-5-methyl-cis-dienelactone => 2-Chloro-5-methylmaleylacetate. 2-Chloro-5-methyl-cis-dienelactone + H2O <=> 2-Chloro-5-methylmaleylacetate (R09222, EC 3.1.1.45). Catalysed by carboxymethylenebutenolidase: BWQ93_15925.
